Anaplerotic Reactions in Bacillus smithii DSM 4216
Subsystem of EMBL GEMs Bacillus smithii DSM 4216, a genome-scale metabolic model of Bacillus smithii DSM 4216. It holds 7 reactions and 6 genes.
The model file names no subsystems; reactions are grouped by the subsystem or pathway that their identifiers have in BiGG, VMH, KEGG or MetaCyc, so a group may be only a fragment of its pathway.

1. Isocitrate lyase (ICL), EC 4.1.3.1
   Isocitrate → Glyoxylate + Succinate  (cytosol)
   Genes: aceA

2. Malate synthase (MALS), EC 2.3.3.9
   Acetyl-CoA + Glyoxylate + H2O → CoA + H+ + L-Malate  (cytosol)
   Genes: aceB

3. Malic enzyme (NAD) (ME1), EC 1.1.1.39
   L-Malate + NAD+ → CO2 + NADH + Pyruvate  (cytosol)
   Genes: ystJ

4. Malic enzyme (NADP) (ME2), EC 1.1.1.40
   L-Malate + NADP+ → CO2 + NADPH + Pyruvate  (cytosol)
   Genes: ystJ

5. Inorganic diphosphatase (PPA), EC 3.6.1.1
   H2O + Diphosphate → H+ + 2 Phosphate  (cytosol)
   Genes: BSM4216_RS11745 or BSM4216_RS09840

6. Inorganic triphosphatase (PPA2), EC 3.6.1.25
   H2O + Inorganic triphosphate → H+ + Phosphate + Diphosphate  (cytosol)

7. Phosphoenolpyruvate carboxykinase (PPCK), EC 4.1.1.49
   ATP + Oxaloacetate → ADP + CO2 + Phosphoenolpyruvate  (cytosol)
   Genes: pckA